AGORA 1.03 Eubacterium dolichum DSM 3991: Starch and sucrose metabolism
Organism: Eubacterium dolichum DSM 3991
15 reactions and 10 genes.

- Maltose + maltotriose → D-glucose + Maltotetraose in the cytosol. Amylomaltase (maltotriose) (EC 2.4.1.25), encoded by 428127.7.peg.1241.
- H2O + alpha-Methyl-D-glucoside ⇌ D-glucose + methanol in the cytosol. beta-glucosidase (methyl-alpha-D-glucoside), encoded by 428127.7.peg.767.
- H2O + beta-Methylglucoside ⇌ D-glucose + methanol in the cytosol. beta-glucosidase, encoded by 428127.7.peg.767.
- Maltose + Maltotetraose → D-glucose + maltopentaose in the cytosol. Amylomaltase (maltotetraose) (EC 2.4.1.25), encoded by 428127.7.peg.1241.
- Maltose + maltopentaose → D-glucose + Maltohexaose in the cytosol. Amylomaltase (maltopentaose) (EC 2.4.1.25), encoded by 428127.7.peg.1241.
- Maltose + Maltohexaose → D-glucose + maltoheptaose in the cytosol. Amylomaltase (maltohexaose) (EC 2.4.1.25), encoded by 428127.7.peg.1241.
- 8 H2O + starch, structure 1 (1,6-{7[1,4-Glc], 4[1,4-Glc]}) → 8 D-glucose + starch, structure 2 (1,6-{2[1,4-Glc], [1,4-Glc]}) in the extracellular space. Alpha-Amylase, Extracellular (Strch1 -> Strch2), no gene assigned.
- H2O + starch, structure 2 (1,6-{2[1,4-Glc], [1,4-Glc]}) → D-glucose + Maltose in the extracellular space. Oligo-1, 6-Glucosidase (Strch2 ->Strch3), Extracellular, no gene assigned.
- cellobiose + H2O → 2 D-glucose in the cytosol. 1,4-beta-D-Glucan glucohydrolase (EC 3.2.1.21, 3.2.1.74), encoded by 428127.7.peg.767.
- cellobiose + H2O ⇌ 2 beta D-glucose in the cytosol. 1,4-beta-D-Glucan glucohydrolase, reversible, encoded by 428127.7.peg.767.
- H2O + Sucrose 6-phosphate → D-Fructose + D-Glucose 6-phosphate in the cytosol. beta-fructofuranosidase (EC 3.2.1.26), encoded by 428127.7.peg.380 or 428127.7.peg.862.
- H2O + Maltose → 2 D-glucose in the cytosol. Alpha-Glucosidase (EC 3.2.1.20), encoded by 428127.7.peg.1490 or 428127.7.peg.1491.
- H2O + Maltose 6-phosphate → D-Glucose 6-phosphate + D-glucose in the cytosol. maltose-6-phosphate hydrolase, encoded by 428127.7.peg.1707 or 428127.7.peg.727.
- Glycogen + H+ + phosphate ⇌ D-Glucose 1-phosphate + glycogen(n-1) in the cytosol. Glycogen phosphorylase, encoded by 428127.7.peg.1961.
- ADP alpha-D-glucoside(2-) + glycogen(n-1) ⇌ ADP + Glycogen in the cytosol. Glycogen synthase ADPGlc, encoded by 428127.7.peg.1842.